One subsystem of Path2Models BMID000000140716, a genome-scale metabolic model of Synechocystis sp. PCC 6803 substr. PCC-N: 2 reactions and 1 gene.
The model assigns no subsystems; reactions are grouped by the KEGG pathway of their KEGG reaction, so a group may be only a fragment of its pathway. Arrows are two-way because the pipeline did not curate directions.

- H(+) + UDP + beta-D-glucosyl-(1<->1)-ceramide <=> N-acylsphingosine + UDP-D-glucose(2-) in the intracellular. UDP-glucose:N-acylsphingosine D-glucosyltransferase (EC 2.4.1.80), encoded by SYNPCCN_1545.
- H2O + beta-D-glucosyl-(1<->1)-ceramide <=> N-acylsphingosine + D-glucopyranose in the intracellular. D-Glucosyl-N-acylsphingosine glucohydrolase (EC 3.2.1.45, 3.2.1.62), encoded by SYNPCCN_1545.

Subsystem: Sphingolipid metabolism